Pathway: Sulfur metabolism - Xanthomonas citri pv. citri MN11
KEGG pathway xcr00920
Organism: Xanthomonas citri pv. citri MN11 (Prokaryotes > Bacteria > other Gammaproteobacteria > Xanthomonas)
Projected from a reference pathway through KEGG orthologs, so not all of it need apply to this organism.
Class: Metabolism > Energy metabolism

Assimilatory sulfate reduction, sulfate => H2S (module M00176, complete in this genome)
Step 1: Sulfate <=> Adenylyl sulfate. ATP + Sulfate <=> Diphosphate + Adenylyl sulfate (R00529, EC 2.7.7.4). Catalysed by bifunctional enzyme CysN/CysC: J163_03487; sulfate adenylyltransferase subunit 2: J163_03488.
Step 2: Adenylyl sulfate => 3'-Phosphoadenylyl sulfate. ATP + Adenylyl sulfate <=> ADP + 3'-Phosphoadenylyl sulfate (R00509, EC 2.7.1.25). Catalysed by bifunctional enzyme CysN/CysC: J163_03487.
Step 3: 3'-Phosphoadenylyl sulfate => Sulfite. Thioredoxin + 3'-Phosphoadenylyl sulfate <=> Thioredoxin disulfide + Sulfite + Adenosine 3',5'-bisphosphate (R02021, EC 1.8.4.8). Catalysed by phosphoadenosine phosphosulfate reductase: J163_03491.
Step 4: Sulfite <=> Hydrogen sulfide. Hydrogen sulfide + 3 NADP+ + 3 H2O <=> Sulfite + 3 NADPH + 3 H+ (R00858, EC 1.8.1.2). Catalysed by sulfite reductase (NADPH) flavoprotein alpha-component: J163_04163, J163_03108, J163_03489; sulfite reductase (NADPH) hemoprotein beta-component: J163_03490.

Further reactions
- 3-(Methylthio)propanoyl-CoA => 3-(Methylthio)acryloyl-CoA. 3-(Methylthio)propanoyl-CoA + Acceptor <=> 3-(Methylthio)acryloyl-CoA + Reduced acceptor (R11130, EC 1.3.99.41). Catalysed by 3-(methylsulfanyl)propanoyl-CoA dehydrogenase: J163_02728.
- O-Acetyl-L-serine + Hydrogen sulfide => L-Cysteine. O-Acetyl-L-serine + Hydrogen sulfide <=> L-Cysteine + Acetate (R00897, EC 2.5.1.47). Catalysed by cysteine synthase: J163_03785, J163_03499.
- 3'-Phosphoadenylyl sulfate => Adenylyl sulfate. 3'-Phosphoadenylyl sulfate + H2O <=> Adenylyl sulfate + Orthophosphate (R00508, EC 3.1.3.7). Catalysed by 3'(2'), 5'-bisphosphate nucleotidase: J163_03227.
- O-Succinyl-L-homoserine + Hydrogen sulfide => Succinate + L-Homocysteine. O-Succinyl-L-homoserine + Hydrogen sulfide <=> L-Homocysteine + Succinate (R01288, EC 2.5.1.48). Catalysed by cystathionine gamma-synthase: J163_03200.
- Thiosulfate => Sulfite. Thiosulfate + Cyanide ion <=> Sulfite + Thiocyanate (R01931, EC 2.8.1.1). Catalysed by thiosulfate/3-mercaptopyruvate sulfurtransferase: J163_01735.
- L-Homoserine => O-Succinyl-L-homoserine. Succinyl-CoA + L-Homoserine <=> CoA + O-Succinyl-L-homoserine (R01777, EC 2.3.1.46). Catalysed by homoserine O-acetyltransferase/O-succinyltransferase: J163_02489, J163_03201.
- Alkanesulfonate => Sulfite. Alkanesulfonate + Reduced FMN + Oxygen <=> Aldehyde + FMN + Sulfite + H2O (R07210, EC 1.14.14.5). Catalysed by FMN reductase: J163_00974, J163_00449; alkanesulfonate monooxygenase: J163_00973.
- Methanesulfonic acid => Sulfite. Methanesulfonic acid + Reduced FMN + Oxygen <=> FMN + Sulfite + H2O + Formaldehyde (R10206, EC 1.14.14.34, 1.14.14.5). Catalysed by FMN reductase: J163_00974, J163_00449; alkanesulfonate monooxygenase: J163_00973.

Other genes on the map
- J163_01139: sulfate/thiosulfate-binding protein [K23163]
- J163_01140: sulfate ABC transporter, permease protein CysT [K02046]
- J163_01141: sulfate ABC transporter, permease protein CysW [K02047]
- J163_01142: sulfate ABC transporter, ATP-binding protein [K02045; EC 7.3.2.3]
- J163_00972: ABC transporter, substrate-binding protein, aliphatic sulfonates family [K15553]
- J163_03357: ABC transporter, substrate-binding protein, aliphatic sulfonates family [K15553]
- J163_00952: ABC-type nitrate/sulfonate/bicarbonate transport system, periplasmic component [K15553]
- J163_00971: ABC-type nitrate/sulfonate/bicarbonate transport system, permease component [K15554]
- J163_03356: ABC-type nitrate/sulfonate/bicarbonate transport system, permease component [K15554]
- J163_00950: ABC-type nitrate/sulfonate/bicarbonate transport system, permease component [K15554]
- J163_00970: ABC-type nitrate/sulfonate/bicarbonate transport system, ATPase component [K15555; EC 7.6.2.14]
- J163_03355: ABC-type nitrate/sulfonate/bicarbonate transport system, ATPase component [K15555; EC 7.6.2.14]
- J163_00951: ABC-type nitrate/sulfonate/bicarbonate transport system, ATPase component [K15555; EC 7.6.2.14]

Modules complete in this genome
- Assimilatory sulfate reduction, sulfate => H2S (M00176)
